Pathway: C5-Branched dibasic acid metabolism - Candidatus Carsonella ruddii PV
KEGG pathway crp00660
Organism: Candidatus Carsonella ruddii PV (Prokaryotes > Bacteria > other Gammaproteobacteria > Carsonella)
Genes are placed on KEGG's reference pathway by orthology. The organism may not use every step.
Class: Metabolism > Carbohydrate metabolism

Isoleucine biosynthesis, pyruvate => 2-oxobutanoate (module M00535, partly present):
(1) Pyruvate => (R)-2-Methylmalate. Reaction R07399. No gene is listed for this step.
(2) (R)-2-Methylmalate <=> 2-Methylmaleate. (R)-2-Methylmalate <=> 2-Methylmaleate + H2O (R03896, EC 4.2.1.35). Catalysed by 3-isopropylmalate/(R)-2-methylmalate dehydratase large subunit: CRP_080; 3-isopropylmalate/(R)-2-methylmalate dehydratase small subunit: CRP_081.
(3) 2-Methylmaleate <=> D-erythro-3-Methylmalate. 2-Methylmaleate + H2O <=> D-erythro-3-Methylmalate (R03898, EC 4.2.1.35). Catalysed by 3-isopropylmalate/(R)-2-methylmalate dehydratase large subunit: CRP_080; 3-isopropylmalate/(R)-2-methylmalate dehydratase small subunit: CRP_081.
(4) D-erythro-3-Methylmalate <=> 2-Oxobutanoate. 2-Oxobutanoate + CO2 + NADH + H+ <=> D-erythro-3-Methylmalate + NAD+ (R00994, EC 1.1.1.85). Catalysed by 3-isopropylmalate dehydrogenase: CRP_082.

Further reactions:
- Pyruvate => (S)-2-Acetolactate. (S)-2-Acetolactate + CO2 <=> 2 Pyruvate (R00226, EC 2.2.1.6). Catalysed by acetolactate synthase I/II/III large subunit: CRP_127.
- Itaconate <=> Itaconyl-CoA. ATP + Itaconate + CoA <=> ADP + Orthophosphate + Itaconyl-CoA (R02404, EC 6.2.1.5). Catalysed by succinyl-CoA synthetase alpha subunit: CRP_099; succinyl-CoA synthetase beta subunit: CRP_100.
